Tyrosine metabolism in Streptococcus pneumoniae SP3 BS71
Subsystem of AGORA2 Streptococcus pneumoniae SP3 BS71, a genome-scale metabolic model of Streptococcus pneumoniae SP3 BS71, version 2.01. It holds 3 reactions and 4 genes.

- NAD+ + Prephenate -> 3-(4-hydroxyphenyl)pyruvate + CO2 + NADH in the cytosol. prephenate dehydrogenase (EC 1.3.1.12), encoded by 406556.6.1941_15.peg. MetaNetX MNXR4402.
- 2-Oxoglutarate + L-tyrosine <-> 3-(4-hydroxyphenyl)pyruvate + L-glutamate in the cytosol. Tyrosine Transaminase (EC 2.6.1.1, 2.6.1.5, 2.6.1.57, 2.6.1.9), encoded by 406556.6.1282_21.peg or 406556.6.1701_18.peg. KEGG R00734; MetaNetX MNXR105000.
- NADP+ + Prephenate -> 3-(4-hydroxyphenyl)pyruvate + CO2 + NADPH in the cytosol. PrephenateNADP+ oxidoreductase(decarboxylating) (EC 1.3.1.13), encoded by CGSSP3BS71_RS21810. MetaNetX MNXR4403.

Genes: 406556.6.1941_15.peg, CGSSP3BS71_RS21810, 406556.6.1282_21.peg, 406556.6.1701_18.peg